# Cardiolipin Biosynthesis CL(a-13:0/a-21:0/i-24:0/i-12:0) (SMP0044922, PW045826)

Organism: Homo sapiens
Category: Disease

## Summary
Cardiolipin (CL) is an important component of the inner mitochondrial membrane where it constitutes about 20% of the total lipid composition. It is essential for the optimal function of numerous enzymes that are involved in mitochondrial energy metabolism. (Wikipedia) Cardiolipin biosynthesis occurs mainly in the mitochondria, but there also exists an alternative synthesis route for CDP-diacylglycerol that takes place in the endoplasmic reticulum. This second route may supplement this pathway. All membrane-localized enzymes are coloured dark green in the image. First, dihydroxyacetone phosphate (or glycerone phosphate) from glycolysis is used by the cytosolic enzyme glycerol-3-phosphate dehydrogenase [NAD(+)] to synthesize sn-glycerol 3-phosphate. Second, the mitochondrial outer membrane enzyme glycerol-3-phosphate acyltransferase esterifies an acyl-group to the sn-1 position of sn-glycerol 3-phosphate to form 1-acyl-sn-glycerol 3-phosphate (lysophosphatidic acid or LPA). Third, the enzyme 1-acyl-sn-glycerol-3-phosphate acyltransferase converts LPA into phosphatidic acid (PA or 1,2-diacyl-sn-glycerol 3-phosphate) by esterifying an acyl-group to the sn-2 position of the glycerol backbone. PA is then transferred to the inner mitochondrial membrane to continue cardiolipin synthesis. Fourth, magnesium-dependent phosphatidate cytidylyltransferase catalyzes the conversion of PA into CDP-diacylglycerol. Fifth, CDP-diacylglycerol--glycerol-3-phosphate 3-phosphatidyltransferase synthesizes phosphatidylglycerophosphate (PGP). Sixth, phosphatidylglycerophosphatase and protein-tyrosine phosphatase dephosphorylates PGP to form phosphatidylglycerol (PG). Last, cardiolipin synthase catalyzes the synthesis of cardiolipin by transferring a phosphatidyl group from a second CDP-diacylglycerol to PG. It requires a divalent metal cation cofactor. Newly synthesized cardiolipins undergo remodeling, a process carried out by the enzyme tafazzin. A mutated tafazzin gene disrupts this post-synthetic remodeling and causes Barth syndrome (BTHS), an X-linked human disease (PMID: 16973164). BTHS patients seem to lack acyl specificity and consequently, many potential cardiolipin species can exist (PMID: 16226238).

## Proteins
Phosphatidate cytidylyltransferase 2 (CDS2, O95674); Cardiolipin synthase (CRLS1, Q9UJA2); CDP-diacylglycerol--glycerol-3-phosphate 3-phosphatidyltransferase, mitochondrial (PGS1, Q32NB8); Glycerol-3-phosphate acyltransferase 1, mitochondrial (GPAM, Q9HCL2); Glycerol-3-phosphate dehydrogenase [NAD(+)], cytoplasmic (GPD1, P21695); Phosphatidylglycerophosphatase and protein-tyrosine phosphatase 1 (PTPMT1, Q8WUK0); 1-acyl-sn-glycerol-3-phosphate acyltransferase epsilon (AGPAT5, Q9NUQ2)

## Metabolites
Anteisoheneicosanoyl-CoA; Anteisotridecanoyl-CoA; CDP-DG(a-13:0/a-21:0); CDP-DG(i-24:0/i-12:0); CL(a-13:0/a-21:0/i-24:0/i-12:0); Coenzyme A; Cytidine monophosphate; Cytidine triphosphate; Dihydroxyacetone phosphate; Glycerol 3-phosphate; Hydrogen Ion; LPA(a-13:0/0:0); NAD; NADH; PA(a-13:0/a-21:0); PG(a-13:0/a-21:0); PGP(a-13:0/a-21:0); Phosphate; Pyrophosphate; Water

## Reactions
1. NADH + Dihydroxyacetone phosphate + Hydrogen Ion => NAD + Glycerol 3-phosphate; catalyst: Glycerol-3-phosphate dehydrogenase [NAD(+)], cytoplasmic (GPD1)
2. Anteisotridecanoyl-CoA + Glycerol 3-phosphate => Coenzyme A + LPA(a-13:0/0:0); catalyst: Glycerol-3-phosphate acyltransferase 1, mitochondrial (GPAM)
3. Anteisoheneicosanoyl-CoA + LPA(a-13:0/0:0) => Coenzyme A + PA(a-13:0/a-21:0); catalyst: 1-acyl-sn-glycerol-3-phosphate acyltransferase epsilon (AGPAT5)
4. Cytidine triphosphate + PA(a-13:0/a-21:0) => CDP-DG(a-13:0/a-21:0) + Pyrophosphate; catalyst: Phosphatidate cytidylyltransferase 2 (CDS2); EC 2.7.7.41
5. CDP-DG(a-13:0/a-21:0) + Glycerol 3-phosphate => Cytidine monophosphate + PGP(a-13:0/a-21:0); catalyst: CDP-diacylglycerol--glycerol-3-phosphate 3-phosphatidyltransferase, mitochondrial (PGS1); EC 2.7.8.5
6. PGP(a-13:0/a-21:0) + Water => PG(a-13:0/a-21:0) + Phosphate; catalyst: Phosphatidylglycerophosphatase and protein-tyrosine phosphatase 1 (PTPMT1)
7. PG(a-13:0/a-21:0) + CDP-DG(i-24:0/i-12:0) => Cytidine monophosphate + CL(a-13:0/a-21:0/i-24:0/i-12:0); catalyst: Cardiolipin synthase (CRLS1)

## Linked pathways
Glycolysis via Dihydroxyacetone phosphate

## References
PMID 16678169, PMID 21173190, PMID 22409430, PMID 18238778, PMID 16460752, PMID 24549054, PMID 7772607, PMID 14702039, PMID 17974005